Nitrogen metabolism in Saccharomonospora viridis (strain ATCC 15386 / DSM 43017 / JCM 3036 / NBRC 12207 / P101)
Subsystem of Path2Models BMID000000140287, a genome-scale metabolic model of Saccharomonospora viridis (strain ATCC 15386 / DSM 43017 / JCM 3036 / NBRC 12207 / P101). It holds 13 reactions and 28 genes.
The model assigns no subsystems; reactions are grouped by the KEGG pathway of their KEGG reaction, so a group may be only a fragment of its pathway. Arrows are two-way because the pipeline did not curate directions.

reaction | equation | compartment | EC | gene rule | PMID
MNXR32767_i: L-Glutamate:ammonia ligase (ADP-forming) | H(+) + L-glutamine zwitterion + ADP + phosphate ⇌ NH4(+) + ATP + L-glutamate | intracellular | 6.3.1.2 | Svir_07430 or Svir_07500 or MetaCyc_GHAV_743_MONOMER or MetaCyc_GHAV_750_MONOMER | -
MNXR31609_i: L-Glutamate:NADP+ oxidoreductase (transaminating) | H(+) + 2-oxoglutarate + L-glutamine zwitterion + NADPH ⇌ NADP(+) + 2 L-glutamate | intracellular | 1.4.1.13 | Svir_28030 or Svir_28040 or Svir_11780 or Svir_22490 or Svir_23570 or Svir_32600 or Svir_02110 or Svir_10620 | -
MNXR31608_i: L-glutamate:NAD+ oxidoreductase (transaminating) | H(+) + NADH(2-) + 2-oxoglutarate + L-glutamine zwitterion ⇌ NAD(+) + 2 L-glutamate | intracellular | 1.4.1.14 | Svir_28030 or Svir_28040 or Svir_11780 or Svir_22490 or Svir_23570 or Svir_32600 or Svir_02110 or Svir_10620 or MetaCyc_GHAV_2790_MONOMER or MetaCyc_GHAV_2791_MONOMER | -
MNXR32818_i: L-glutamate:NAD+ oxidoreductase (deaminating) | H2O + NAD(+) + L-glutamate ⇌ H(+) + NADH(2-) + NH4(+) + 2-oxoglutarate | intracellular | 1.4.1.2, 1.4.1.3, 1.4.1.4 | Svir_11780 or Svir_22490 or Svir_32600 or Svir_23570 or Svir_28030 or Svir_28040 or MetaCyc_GHAV_1177_MONOMER or MetaCyc_GHAV_2236_MONOMER | -
MNXR33333_i: L-Glutamate:NADP+ oxidoreductase (deaminating) | H2O + NADP(+) + L-glutamate ⇌ H(+) + NH4(+) + 2-oxoglutarate + NADPH | intracellular | 1.4.1.13, 1.4.1.2, 1.4.1.3, 1.4.1.4 | Svir_22490 or Svir_32600 or Svir_11780 or Svir_23570 or Svir_28030 or Svir_28040 or MetaCyc_GHAV_2236_MONOMER or MetaCyc_GHAV_3247_MONOMER | -
MNXR2273_i: Formamide amidohydrolase | formamide + H2O ⇌ NH4(+) + formate | intracellular | 3.5.1.49 | Svir_19680 or MetaCyc_GHAV_1958_MONOMER or MetaCyc_GHAV_2126_MONOMER | -
MNXR55794_i: Nitrite reductase (NAD(P)H) | 5 H(+) + nitrite + 3 NADPH ⇌ NH4(+) + 2 H2O + 3 NADP(+) | intracellular | 1.7.1.4 | MetaCyc_GHAV_2262_MONOMER | -
MNXR6370_i: Carbon-dioxide:ammonia ligase (ADP-forming,carbamate-phosphorylating) | 3 H(+) + carbamoyl phosphate(2-) + 2 ADP + phosphate ⇌ CO(2) + NH4(+) + H2O + 2 ATP | intracellular | 6.3.4.16 | MetaCyc_GHAV_1554_MONOMER | -
MNXR2856_i: carbonate hydro-lyase (carbon-dioxide-forming) | H(+) + bicarbonate ⇌ CO(2) + H2O | intracellular | 1.6.5.4, 4.2.1.1 | Svir_35320 or MetaCyc_GHAV_3516_MONOMER | -
MNXR8787_i: Cyanate C-N-lyase | H(+) + CO(2) + carbamate ⇌ H(+) + isocyanic acid + bicarbonate | intracellular | 4.2.1.104 | Svir_14070 | -
MNXR8788_i: carbamate hydro-lyase | 2 H(+) + carbamate ⇌ CO(2) + NH4(+) | intracellular | 3.5.1.110, 4.2.1.104 | - | -
MNXR14622_i: Nitrile aminohydrolase | 2 H2O + a nitrile ⇌ NH4(+) + fatty acid anion | intracellular | 3.5.5.1, 3.5.5.2, 3.5.5.5, 3.5.5.7 | MetaCyc_GHAV_1957_MONOMER | -
MNXR59104_i: ethylnitronate:oxygen 2-oxidoreductase (nitrite-forming) | H(+) + nitrite + H2O + flavin mononucleotide + acetaldehyde ⇌ FMNH2 + nitroethane + dioxygen | intracellular | 1.13.12.16 | Svir_12730 or Svir_28800 | -